. (ModelSEED/MicrobiomeNotebooks): Lysine biosynthesis
Organism: Thomasclavelia spiroformis DSM 1552
15 reactions and 9 genes.
The model file names no subsystems; reactions are grouped by the subsystem or pathway that their identifiers have in BiGG, VMH, KEGG or MetaCyc, so a group may be only a fragment of its pathway.

1. L-aspartate-4-semialdehyde hydro-lyase [adding pyruvate and cyclizing; (2S,4S)-4-hydroxy-2,3,4,5-tetrahydrodipicolinate-forming], EC 4.3.3.7
   Pyruvate + L-Aspartate4-semialdehyde -> H2O + H+ + (2S,4S)-4-Hydroxy-2,3,4,5-tetrahydrodipicolinate  (cytosol)
   Genes: IKAFOJ_11980

2. 2,3,4,5-tetrahydrodipicolinate:NADP+ 4-oxidoreductase
   H2O + NADP + tetrahydrodipicolinate <-> NADPH + H+ + (2S,4S)-4-Hydroxy-2,3,4,5-tetrahydrodipicolinate  (cytosol)
   Genes: IKAFOJ_11975

3. 2,3,4,5-tetrahydrodipicolinate:NAD+ 4-oxidoreductase, EC 1.17.1.8
   H2O + NAD + tetrahydrodipicolinate <-> NADH + H+ + (2S,4S)-4-Hydroxy-2,3,4,5-tetrahydrodipicolinate  (cytosol)
   Genes: IKAFOJ_11975

4. rxn03012, EC 3.5.99.-
   L-2-Amino-6-oxopimelate -> H2O + H+ + tetrahydrodipicolinate  (cytosol)

5. Acetyl-CoA:L-2,3,4,5-tetrahydrodipicolinate N2-acetyltransferase, EC 2.3.1.89
   H2O + Acetyl-CoA + tetrahydrodipicolinate -> CoA + L-2-Acetamido-6-oxopimelate  (cytosol)
   Genes: IKAFOJ_03580

6. Acetyl-L,L-diaminopimelate aminotransferase, EC 2.6.1.-
   L-Glutamate + L-2-Acetamido-6-oxopimelate -> N-acetyl-LL-2,6-diaminopimelate + 2-Oxoglutarate  (cytosol)

7. LL-2,6-diaminoheptanedioate:2-oxoglutarate aminotransferase, EC 2.6.1.83
   2-Oxoglutarate + LL-2,6-Diaminopimelate -> H2O + L-Glutamate + H+ + tetrahydrodipicolinate  (cytosol)
   Genes: IKAFOJ_02640

8. 2,3,4,5-Tetrahydrodipicolinate:NADP+ oxidoreductase, EC 1.3.1.26
   NADP + tetrahydrodipicolinate <-> NADPH + H+ + Dihydrodipicolinate  (cytosol)
   Genes: IKAFOJ_11975

9. L-2-Aminoadipate:2-oxoglutarate aminotransferase, EC 2.6.1.39
   L-2-Aminoadipate + 2-Oxoglutarate -> 2-Oxoadipate + L-Glutamate  (cytosol)

10. N6-(L-1,3-Dicarboxypropyl)-L-lysine:NAD+ oxidoreductase (L-lysine-forming), EC 1.5.1.7
   NADH + 2-Oxoglutarate + L-Lysine + H+ -> H2O + NAD + Saccharopine  (cytosol)

11. N6-Acetyl-LL-2,6-diaminoheptanedioate amidohydrolase, EC 3.5.1.47
   H2O + N-acetyl-LL-2,6-diaminopimelate -> Acetate + LL-2,6-Diaminopimelate  (cytosol)

12. LL-2,6-Diaminoheptanedioate 2-epimerase, EC 5.1.1.7
   LL-2,6-Diaminopimelate <-> meso-2,6-Diaminopimelate  (cytosol)
   Genes: IKAFOJ_03575

13. UDP-N-acetylmuramoyl-L-alanyl-D-glutamate:(L)-meso-2,6-diaminoheptanedioate gamma-ligase (ADP-forming), EC 6.3.2.13
   ATP + meso-2,6-Diaminopimelate + UDP-N-acetylmuramoyl-L-alanyl-D-glutamate -> ADP + Phosphate + H+ + UDP-N-acetylmuramoyl-L-alanyl-D-gamma-glutamyl-meso-2-6-diaminopimelate  (cytosol)
   Genes: IKAFOJ_01820 or IKAFOJ_07680

14. UDP-N-acetylmuramoyl-L-alanyl-D-glutamyl-meso-2,6-diaminoheptanedioate:D-alanyl-D-alanine ligase(ADP-forming), EC 6.3.2.10, 6.3.2.15
   ATP + Ala-Ala + UDP-N-acetylmuramoyl-L-alanyl-D-gamma-glutamyl-meso-2-6-diaminopimelate -> ADP + Phosphate + H+ + UDP-N-acetylmuramoyl-L-alanyl-D-glutamyl-6-carboxy-L-lysyl-D-alanyl- D-alanine  (cytosol)
   Genes: IKAFOJ_11680

15. meso-2,6-diaminoheptanedioate carboxy-lyase (L-lysine-forming), EC 4.1.1.20
   H+ + meso-2,6-Diaminopimelate -> CO2 + L-Lysine  (cytosol)
   Genes: IKAFOJ_11970